Nucleotide salvage pathway in Acinetobacter sp OIFC021
Subsystem of AGORA2 Acinetobacter sp OIFC021, a genome-scale metabolic model of Acinetobacter sp OIFC021, version 2.01. It holds 3 reactions and 2 genes.

reaction | equation | compartment | EC | gene rule | PMID
GUAPRT: Guanine Phosphoribosyltransferase | Guanine + 5-Phospho-alpha-D-ribose 1-diphosphate => GMP + Diphosphate | cytosol | 2.4.2.22, 2.4.2.7, 2.4.2.8 | ACIN5021_RS16915 | -
HXPRT: Hypoxanthine Phosphoribosyltransferase (Hypoxanthine) | Hypoxanthine + 5-Phospho-alpha-D-ribose 1-diphosphate => IMP + Diphosphate | cytosol | 2.4.2.8 | ACIN5021_RS16915 | -
UPPRT: uracil phosphoribosyltransferase | 5-Phospho-alpha-D-ribose 1-diphosphate + uracil => Diphosphate + UMP | cytosol | 2.4.2.9 | ACIN5021_RS12755 and unknown gene | -

Genes: ACIN5021_RS16915, ACIN5021_RS12755